Aminosugar metabolism in Robinsoniella nov ERR2221391
Subsystem of AGORA2 Robinsoniella nov ERR2221391, a genome-scale metabolic model of Robinsoniella nov ERR2221391, version 2.01. It holds 14 reactions and 14 genes.

- N-acetylneuraminate → N-acetyl-D-mannosamine + Pyruvate in the cytosol. N-Acetylneuraminate lyase (EC 4.1.3.3), encoded by ERR2221391.contigs.RAST.CDS.2396. Rhea 23299; KEGG R01811; MetaNetX MNXR95296.
- N-acetyl-D-mannosamine + ATP → N-acetyl-D-mannosamine 6-phosphate(2-) + ADP + proton in the cytosol. N-Acetyl-D-Mannosamine Kinase (EC 2.7.1.60), encoded by ERR2221391.contigs.RAST.CDS.2393. Rhea 25256; KEGG R02705; MetaNetX MNXR95805.
- N-acetyl-D-mannosamine 6-phosphate(2-) ⇌ N-acetyl-D-glucosamine 6-phosphate(2-) in the cytosol. N-acetylmannosamine 6-phosphate epimerase (EC 5.1.3.9), encoded by ERR2221391.contigs.RAST.CDS.2397. MetaNetX MNXR81674.
- N-acetyl-D-glucosamine 6-phosphate(2-) + Water → Acetate + D-Glucosamine 6-phosphate in the cytosol. N-Acetylglucosamine-6-Phosphate Deacetylase (EC 3.5.1.25), encoded by ERR2221391.contigs.RAST.CDS.2390. Rhea 22939; KEGG R02059; MetaNetX MNXR95528.
- D-Glucosamine 6-phosphate + Water → D-Fructose 6-phosphate + Ammonium in the cytosol. Glucosamine-6-Phosphate Deaminase (EC 3.5.99.6), encoded by ERR2221391.contigs.RAST.CDS.2391. Rhea 12175; KEGG R00765; MetaNetX MNXR99905.
- D-Fructose 6-phosphate + L-glutamine → D-Glucosamine 6-phosphate + L-glutamate in the cytosol. Glutamine-Fructose-6-Phosphate Transaminase (EC 2.6.1.16), encoded by ERR2221391.contigs.RAST.CDS.3259. MetaNetX MNXR100107.
- N,N-diacetylchitobiose + Water ⇌ 2 N-acetyl-D-glucosamine in the cytosol. Hexosaminidase (EC 3.2.1.52), encoded by ERR2221391.contigs.RAST.CDS.2717. MetaNetX MNXR5635.
- CDPglucose → CDP-4-dehydro-6-deoxy-D-glucose + Water in the cytosol. CDPglucose 4,6-hydro-lyase (EC 4.2.1.45), encoded by ERR2221391.contigs.RAST.CDS.1180. MetaNetX MNXR15051.
- N-Acetyl-D-glucosamine 1-phosphate + proton + UTP → Diphosphate + UDP-N-acetyl-alpha-D-glucosamine(2-) in the cytosol. UDP-N-Acetylglucosamine Diphosphorylase (EC 2.7.7.23), encoded by unknown gene and ERR2221391.contigs.RAST.CDS.1406. MetaNetX MNXR105033.
- UDP-N-acetyl-alpha-D-glucosamine(2-) ⇌ UDP-N-acetyl-D-mannosamine in the cytosol. UDP-N-acetylglucosamine 2-epimerase (EC 5.1.3.14), no gene assigned. MetaNetX MNXR55976.
- UDP-N-acetyl-D-mannosamine + Undecaprenyl diphospho N-acetyl-glucosamine ⇌ N-Acetyl-beta-D-mannosaminyl-1,4-N-acetyl-D- glucosaminyldiphosphoundecaprenol + proton + UDP in the cytosol. beta-1,4-N-acetylmannosaminyltransferase (EC 2.4.1.187), no gene assigned. MetaNetX MNXR71097.
- UDP-N-acetyl-alpha-D-glucosamine(2-) ⇌ UDP-N-acetyl-D-galactosamine(2-) in the cytosol. UDP-N-Acetylglucosamine 4-Epimerase (EC 5.1.3.7), encoded by ERR2221391.contigs.RAST.CDS.399 or ERR2221391.contigs.RAST.CDS.3008. MetaNetX MNXR55978.
- Phosphoenolpyruvate + UDP-N-acetyl-alpha-D-glucosamine(2-) ⇌ hydrogenphosphate + UDP-N-acetyl-3-O-(1-carboxyvinyl)-D-glucosamine in the cytosol. UDP-N-acetylglucosamine 1-carboxyvinyltransferase (EC 2.5.1.7), encoded by ERR2221391.contigs.RAST.CDS.2926 or ERR2221391.contigs.RAST.CDS.1856. MetaNetX MNXR55980.
- UDP-D-galactose(2-) → UDP-D-galacto-1,4-furanose in the cytosol. UDPgalactopyranose mutase (EC 5.4.99.9), encoded by ERR2221391.contigs.RAST.CDS.1150. MetaNetX MNXR55999.

Genes: ERR2221391.contigs.RAST.CDS.2396, ERR2221391.contigs.RAST.CDS.2390, ERR2221391.contigs.RAST.CDS.2717, ERR2221391.contigs.RAST.CDS.2397, ERR2221391.contigs.RAST.CDS.2393, ERR2221391.contigs.RAST.CDS.1180, ERR2221391.contigs.RAST.CDS.2391, ERR2221391.contigs.RAST.CDS.3259, ERR2221391.contigs.RAST.CDS.399, ERR2221391.contigs.RAST.CDS.3008, ERR2221391.contigs.RAST.CDS.2926, ERR2221391.contigs.RAST.CDS.1856, ERR2221391.contigs.RAST.CDS.1406, ERR2221391.contigs.RAST.CDS.1150